Reactions with no subsystem in Aspergillus nidulans FGSC A4 (part 2 of 6)
Subsystem of A. nidulans genome-scale model (aebrahim/failed_models), a genome-scale metabolic model of Aspergillus nidulans FGSC A4. It holds 1081 reactions and 651 genes.

- alpha-D-Glucose 6-phosphate_C6H13O9P <=> beta-D-Fructose 6-phosphate in the cytoplasm. Glucose-6-phosphate isomerase (EC 5.3.1.9), encoded by AN6037.3.
- beta-D-Glucose 6-phosphate_C6H13O9P <=> beta-D-Fructose 6-phosphate in the cytoplasm. Glucose-6-phosphate isomerase (EC 5.3.1.9), encoded by AN6037.3.
- beta-D-Fructose 6-phosphate + ATP_C10H16N5O13P3 => beta-D-Fructose 1,6-bisphosphate + ADP_C10H15N5O10P2 in the cytoplasm. 6-Phosphofructokinase (EC 2.7.1.11), encoded by AN3223.3.
- beta-D-Fructose 1,6-bisphosphate <=> Glycerone phosphate_C3H7O6P + D-Glyceraldehyde 3-phosphate_C3H7O6P in the cytoplasm. Fructose-bisphosphate aldolase (EC 4.1.2.13), encoded by AN2875.3.
- Glycerone phosphate_C3H7O6P <=> D-Glyceraldehyde 3-phosphate_C3H7O6P in the cytoplasm. Triosephosphate isomerase (EC 5.3.1.1), encoded by AN6900.3.
- D-Xylulose 5-phosphate_C5H11O8P + D-Ribose 5-phosphate_C5H11O8P <=> D-Glyceraldehyde 3-phosphate_C3H7O6P + Sedoheptulose 7-phosphate_C7H15O10P in the cytoplasm. Transketolase (EC 2.2.1.1), encoded by AN0688.3.
- Sedoheptulose 7-phosphate_C7H15O10P + ATP_C10H16N5O13P3 => Sedoheptulose 1,7-bisphosphate + ADP_C10H15N5O10P2 in the cytoplasm. 6-Phosphofructokinase (EC 2.7.1.11), encoded by AN3223.3.
- Sedoheptulose 1,7-bisphosphate + H2O_H2O => Sedoheptulose 7-phosphate_C7H15O10P + Orthophosphate_H3O4P in the cytoplasm. Fructose-bisphosphatase (EC 3.1.3.11), encoded by AN5604.3.
- D-Xylulose 5-phosphate_C5H11O8P + D-Ribose 5-phosphate_C5H11O8P <=> D-Glyceraldehyde 3-phosphate_C3H7O6P + Sedoheptulose 7-phosphate_C7H15O10P in the cytoplasm. Transketolase (EC 2.2.1.1), encoded by AN8551.3.
- D-Xylulose 5-phosphate_C5H11O8P + D-Ribose 5-phosphate_C5H11O8P <=> D-Glyceraldehyde 3-phosphate_C3H7O6P + Sedoheptulose 7-phosphate_C7H15O10P in the cytoplasm. Transketolase (EC 2.2.1.1), encoded by AN8935.3.
- D-Glyceraldehyde 3-phosphate_C3H7O6P + Sedoheptulose 7-phosphate_C7H15O10P <=> beta-D-Fructose 6-phosphate + D-Erythrose 4-phosphate_C4H9O7P in the cytoplasm. Transaldolase (EC 2.2.1.2), encoded by AN0240.3.
- Sedoheptulose 1,7-bisphosphate <=> Glycerone phosphate_C3H7O6P + D-Erythrose 4-phosphate_C4H9O7P in the cytoplasm. Fructose-bisphosphate aldolase (EC 4.1.2.13), encoded by AN2875.3.
- D-Xylulose 5-phosphate_C5H11O8P + D-Erythrose 4-phosphate_C4H9O7P <=> D-Glyceraldehyde 3-phosphate_C3H7O6P + beta-D-Fructose 6-phosphate in the cytoplasm. Transketolase (EC 2.2.1.1), encoded by AN0688.3.
- D-Xylulose 5-phosphate_C5H11O8P + D-Erythrose 4-phosphate_C4H9O7P <=> D-Glyceraldehyde 3-phosphate_C3H7O6P + beta-D-Fructose 6-phosphate in the cytoplasm. Transketolase (EC 2.2.1.1), encoded by AN8551.3.
- D-Xylulose 5-phosphate_C5H11O8P + D-Erythrose 4-phosphate_C4H9O7P <=> D-Glyceraldehyde 3-phosphate_C3H7O6P + beta-D-Fructose 6-phosphate in the cytoplasm. Transketolase (EC 2.2.1.1), encoded by AN8935.3.
- D-Mannose 6-phosphate_C6H13O9P <=> beta-D-Fructose 6-phosphate in the cytoplasm. Mannose-6-phosphate isomerase (EC 5.3.1.8), encoded by AN0667.3.
- D-Mannose 6-phosphate_C6H13O9P <=> beta-D-Fructose 6-phosphate in the cytoplasm. Mannose-6-phosphate isomerase (EC 5.3.1.8), encoded by AN1715.3.
- NADH_C21H29N7O14P2 + beta-D-Fructose 6-phosphate <=> NAD(+)_C21H27N7O14P2 + D-Mannitol 1-phosphate_C6H15O9P in the cytoplasm. Mannitol-1-phosphate 5-dehydrogenase (EC 1.1.1.17), encoded by AN5975.3.
- D-Mannitol 1-phosphate_C6H15O9P + H2O_H2O => Orthophosphate_H3O4P + D-Mannitol_C6H14O6 in the cytoplasm. Mannitol-1-phosphatase (EC 3.1.3.22), no gene assigned.
- NADP(+)_C21H28N7O17P3 + D-Mannitol_C6H14O6 <=> NADPH_C21H30N7O17P3 + D-Fructose_C6H12O6 in the cytoplasm. Mannitol 2-dehydrogenase (NADP+) (EC 1.1.1.138), encoded by AN7590.3.
- D-Fructose_C6H12O6 + ATP_C10H16N5O13P3 => beta-D-Fructose 6-phosphate + ADP_C10H15N5O10P2 in the cytoplasm. Hexokinase (EC 2.7.1.1), encoded by AN7459.3.
- beta-D-Fructose 6-phosphate + ATP_C10H16N5O13P3 => D-Fructose 2,6-bisphosphate_C6H14O12P2 + ADP_C10H15N5O10P2 in the cytoplasm. 6-Phosphofructo-2-kinase (EC 2.7.1.105), encoded by AN5144.3.
- H2O_H2O + D-Fructose 2,6-bisphosphate_C6H14O12P2 => Orthophosphate_H3O4P + beta-D-Fructose 6-phosphate in the cytoplasm. D-Fructose-2,6-bisphosphate 2-phosphohydrolase (EC 3.1.3.46), encoded by AN10844.3 or AN10849.3 or AN10853.3.
- beta-D-Fructose 6-phosphate + ATP_C10H16N5O13P3 => D-Fructose 2,6-bisphosphate_C6H14O12P2 + ADP_C10H15N5O10P2 in the cytoplasm. 6-Phosphofructo-2-kinase (EC 2.7.1.105), encoded by AN10844.3 or AN10849.3 or AN10853.3.
- H2O_H2O + D-Fructose 2,6-bisphosphate_C6H14O12P2 => Orthophosphate_H3O4P + beta-D-Fructose 6-phosphate in the cytoplasm. D-Fructose-2,6-bisphosphate 2-phosphohydrolase (EC 3.1.3.46), encoded by AN10824.3 or AN10832.3.
- beta-D-Fructose 6-phosphate + ATP_C10H16N5O13P3 => D-Fructose 2,6-bisphosphate_C6H14O12P2 + ADP_C10H15N5O10P2 in the cytoplasm. 6-Phosphofructo-2-kinase (EC 2.7.1.105), encoded by AN10824.3 or AN10832.3.
- L-Glutamine_C5H10N2O3 + beta-D-Fructose 6-phosphate => L-Glutamate_C5H9NO4 + D-Glucosamine 6-phosphate_C6H14NO8P in the cytoplasm. Glutamine-fructose-6-phosphate transaminase (isomerizing) (EC 2.6.1.16), encoded by AN10709.3 or AN10718.3.
- D-Glucosamine 6-phosphate_C6H14NO8P + Acetyl-CoA_C23H38N7O17P3S <=> N-Acetyl-D-glucosamine 6-phosphate_C8H16NO9P + Coenzyme A_C21H36N7O16P3S in the cytoplasm. Glucosamine-phosphate N-acetyltransferase (EC 2.3.1.4), encoded by AN8706.3.
- Propionyl-CoA_C24H40N7O17P3S + Oxaloacetate_C4H4O5 + H2O_H2O <=> Coenzyme A_C21H36N7O16P3S + 2-Methylcitrate_C7H10O7 in the cytoplasm. 2-Methylcitrate synthase (EC 4.1.3.31), encoded by AN6650.3.
- Coenzyme A_C21H36N7O16P3S => Adenosine 3',5'-bisphosphate_C10H15N5O10P2 + Acyl-carrier protein_HSR in the cytoplasm. Holo-[acyl-carrier-protein] synthase (EC 2.7.8.7), no gene assigned.
- Malonyl-CoA_C24H38N7O19P3S + Acyl-carrier protein_HSR <=> Malonyl-[acp]_C3H3O3SR + Coenzyme A_C21H36N7O16P3S in the cytoplasm. Fatty-acyl-CoA synthase (EC 4.2.1.61, 1.3.1.9, 2.3.1.38, 2.3.1.39, 3.1.2.14, 2.3.1.86, 2.3.1.85, 1.1.1.100, 2.3.1.41), encoded by AN9408.3 and AN9407.3.
- L-Homoserine_C4H9NO3 + Acetyl-CoA_C23H38N7O17P3S <=> O-Acetyl-L-homoserine_C6H11NO4 + Coenzyme A_C21H36N7O16P3S in the cytoplasm. Homoserine O-trans-acetylase (EC 2.3.1.31), encoded by AN2229.3.
- a Long-chain carboxylic acid + Coenzyme A_C21H36N7O16P3S + ATP_C10H16N5O13P3 <=> Pyrophosphate_H4O7P2 + AMP_C10H14N5O7P + Acyl-CoA_C22H35N7O17P3SR in the cytoplasm. Long-chain-fatty-acid--CoA ligase (EC 6.2.1.3), encoded by AN8280.3.
- a Long-chain carboxylic acid + Coenzyme A_C21H36N7O16P3S + ATP_C10H16N5O13P3 <=> Pyrophosphate_H4O7P2 + AMP_C10H14N5O7P + Acyl-CoA_C22H35N7O17P3SR in the cytoplasm. Long-chain-fatty-acid--CoA ligase (EC 6.2.1.3), encoded by AN6014.3.
- a Long-chain carboxylic acid + Coenzyme A_C21H36N7O16P3S + ATP_C10H16N5O13P3 <=> Pyrophosphate_H4O7P2 + AMP_C10H14N5O7P + Acyl-CoA_C22H35N7O17P3SR in the cytoplasm. Long-chain-fatty-acid--CoA ligase (EC 6.2.1.3), encoded by AN0649.3.
- a Long-chain carboxylic acid + Coenzyme A_C21H36N7O16P3S + ATP_C10H16N5O13P3 <=> Pyrophosphate_H4O7P2 + AMP_C10H14N5O7P + Acyl-CoA_C22H35N7O17P3SR in the cytoplasm. Long-chain-fatty-acid--CoA ligase (EC 6.2.1.3), encoded by AN5990.3.
- AMP_C10H14N5O7P => Orthophosphate_H3O4P + Adenosine_C10H13N5O4 in the cytoplasm. 5'-Nucleotidase (EC 3.1.3.5), encoded by AN5655.3.
- ATP_C10H16N5O13P3 + Adenosine_C10H13N5O4 => AMP_C10H14N5O7P + ADP_C10H15N5O10P2 in the cytoplasm. Adenosine kinase (EC 2.7.1.20), encoded by AN2272.3.
- AMP_C10H14N5O7P => D-Ribose 5-phosphate_C5H11O8P + Adenine_C5H5N5 in the cytoplasm. AMP deaminase (EC 3.2.2.4), encoded by AN8872.3.
- D-Ribulose 5-phosphate_C5H11O8P <=> D-Ribose 5-phosphate_C5H11O8P in the cytoplasm. Ribose-5-phosphate isomerase (EC 5.3.1.6), encoded by AN2440.3.
- Uracil_C4H4N2O2 + D-Ribose 5-phosphate_C5H11O8P <=> Pseudouridine 5'-phosphate_C9H13N2O9P in the cytoplasm. Pseudouridine synthase (EC 4.2.1.70), encoded by AN0072.3.
- Uracil_C4H4N2O2 + D-Ribose 5-phosphate_C5H11O8P <=> Pseudouridine 5'-phosphate_C9H13N2O9P in the cytoplasm. Pseudouridine synthase (EC 4.2.1.70), encoded by AN6165.3.
- Uracil_C4H4N2O2 + D-Ribose 5-phosphate_C5H11O8P <=> Pseudouridine 5'-phosphate_C9H13N2O9P in the cytoplasm. Pseudouridine synthase (EC 4.2.1.70), encoded by AN3170.3.
- Phenylacetate_C8H8O2 + Coenzyme A_C21H36N7O16P3S + ATP_C10H16N5O13P3 <=> Pyrophosphate_H4O7P2 + Phenylacetyl-CoA_C29H42N7O17P3S + AMP_C10H14N5O7P in the cytoplasm. Phenylacetate-CoA ligase (EC 6.2.1.30), encoded by AN5272.3.
- 0.262 UMP_C9H13N2O9P + 0.286 GMP_C10H14N5O8P + 0.196 CMP_C9H14N3O8P + 2.544 ATP_C10H16N5O13P3 + 0.256 AMP_C10H14N5O7P => Ribonucleic acid + 2.544 Orthophosphate_H3O4P + 2.544 ADP_C10H15N5O10P2 in the cytoplasm. 1100, no gene assigned.
- Phenylacetyl-CoA_C29H42N7O17P3S + Isopenicillin N_C14H21N3O6S => Penicillin G_C16H18N2O4S + Coenzyme A_C21H36N7O16P3S + L-2-Aminoadipate_C6H11NO4 in the cytoplasm. Isopenicillin-N N-acyltransferase (EC 2.3.1.164), encoded by AN2623.3.
- L-Glutamate_C5H9NO4 + 2-Oxoadipate_C6H8O5 <=> L-2-Aminoadipate_C6H11NO4 + 2-Oxoglutarate_C5H6O5 in the cytoplasm. 2-Aminoadipate transaminase (EC 2.6.1.39), encoded by AN8519.3.
- 4-Aminobutanoate + 2-Oxoglutarate_C5H6O5 => Succinate semialdehyde_C4H6O3 + L-Glutamate_C5H9NO4 in the cytoplasm. 4-Aminobutyrate transaminase (EC 2.6.1.19), encoded by AN2248.3.
- L-Glutamate_C5H9NO4 => 4-Aminobutanoate + CO2_CO2 in the cytoplasm. Glutamate decarboxylase (EC 4.1.1.15), encoded by AN5447.3.
- S-Adenosyl-L-methionine_C15H22N6O5S <=> S-Adenosylmethioninamine_C14H23N6O3S + CO2_CO2 in the cytoplasm. S-Adenosylmethionine decarboxylase (EC 4.1.1.50), encoded by AN8231.3.
- 1-(5-Phospho-D-ribosyl)-5-amino-4-imidazolecarboxylate_C9H14N3O9P <=> CO2_CO2 + Aminoimidazole ribotide in the cytoplasm. Phosphoribosylamino-imidazole-carboxylase (EC 4.1.1.21), encoded by AN3626.3.
- (-)-Ureidoglycolate_C3H6N2O4 <=> 2 NH3_H3N + Glyoxylate_C2H2O3 + CO2_CO2 in the cytoplasm. Ureidoglycolate hydrolase (EC 3.5.3.19), encoded by AN1480.3.
- Phenylpyruvate <=> Phenylacetaldehyde_C8H8O + CO2_CO2 in the cytoplasm. Phenylpyruvate decarboxylase (EC 4.1.1.43), encoded by AN4888.3.
- Phenylacetaldehyde_C8H8O + NAD(+)_C21H27N7O14P2 + H2O_H2O <=> Phenylacetate_C8H8O2 + NADH_C21H29N7O14P2 + H+ in the cytoplasm. Aldehyde dehydrogenase (NAD(P)+) (EC 1.2.1.5), encoded by AN0554.3.
- Glycerone phosphate_C3H7O6P + NADH_C21H29N7O14P2 => NAD(+)_C21H27N7O14P2 + sn-Glycerol 3-phosphate_C3H9O6P in the cytoplasm. Glycerol 3-phosphate dehydrogenase (NAD+ dependent) (EC 1.1.1.8), encoded by AN0351.3.
- H2O_H2O + sn-Glycerol 3-phosphate_C3H9O6P => Orthophosphate_H3O4P + Glycerol_C3H8O3 in the cytoplasm. Glycerol 3-phosphate phosphatase (EC 3.1.3.21), encoded by AN1216.3.
- NAD(+)_C21H27N7O14P2 + Glycerol_C3H8O3 => NADH_C21H29N7O14P2 + Glycerone_C3H6O3 in the cytoplasm. Glycerol dehydrogenase (EC 1.1.1.6), encoded by AN5178.3.
- Glycerone_C3H6O3 + ATP_C10H16N5O13P3 => Glycerone phosphate_C3H7O6P + ADP_C10H15N5O10P2 in the cytoplasm. Glycerone kinase (EC 2.7.1.29), encoded by AN0034.3.
- Glycerone phosphate_C3H7O6P + NADH_C21H29N7O14P2 => NAD(+)_C21H27N7O14P2 + sn-Glycerol 3-phosphate_C3H9O6P in the cytoplasm. Glycerol 3-phosphate dehydrogenase (NAD+ dependent) (EC 1.1.1.8), encoded by AN6792.3.
- sn-Glycerol 3-phosphate_C3H9O6P + 0.0148 Eicosanoic acid-[acp] + 0.1805 Octadecatrienoic acid-[acp] + 0.9546 Linolenoyl-[acp]_C18H29OSR + 0.4377 Oleoyl-[acp]_C18H33OSR + 0.2765 Stearoyl-[acp]_C18H35OSR + 0.1355 Heptadecanoic acid-[acp] + 0.0991 Hexadecadienoic acid-[acp] + 0.139 Hexadecenoyl-[acp]_C16H29OSR + 0.7732 Hexadecanoyl-[acp] + 0.1052 Tetradecenoyl-[acp]_C14H25OSR + 0.0835 Myristoyl-[acp]_C14H27OSR + 0.0798 Dodecanoyl-[acp] => Acyl-sn-glycerol 3-phosphate + Acyl-carrier protein_HSR in the cytoplasm. Glycerol-3-phosphate acyltransferase (EC 2.3.1.15), encoded by AN5599.3.
- Malonyl-CoA_C24H38N7O19P3S + Acyl-carrier protein_HSR <=> Malonyl-[acp]_C3H3O3SR + Coenzyme A_C21H36N7O16P3S in the cytoplasm. Fatty-acyl-CoA synthase (EC 4.2.1.61, 1.3.1.9, 2.3.1.38, 2.3.1.39, 3.1.2.14, 2.3.1.86, 2.3.1.85, 1.1.1.100, 2.3.1.41), encoded by AN7873.3 and AN7880.3.
- 3-Oxoacyl-CoA + Coenzyme A_C21H36N7O16P3S => Acyl-CoA_C22H35N7O17P3SR + Acetyl-CoA_C23H38N7O17P3S in the cytoplasm. 3-Ketoacyl-CoA thiolase (EC 2.3.1.16), encoded by AN5646.3.
- L-Serine_C3H7NO3 + Acetyl-CoA_C23H38N7O17P3S => Coenzyme A_C21H36N7O16P3S + O-Acetyl-L-serine_C5H9NO4 in the cytoplasm. Serine O-acetyltransferase (EC 2.3.1.30), encoded by AN8565.3.
- H2S_H2S + O-Acetyl-L-serine_C5H9NO4 => L-Cysteine_C3H7NO2S + Acetate_C2H4O2 in the cytoplasm. Cysteine synthase (EC 2.5.1.47), encoded by AN1513.3.
- L-Cysteine_C3H7NO2S + CTP_C9H16N3O14P3 + D-4'-Phosphopantothenate => Pyrophosphate_H4O7P2 + CMP_C9H14N3O8P + (R)-4'-Phosphopantothenoyl-L-cysteine in the cytoplasm. Phosphopantothenate-cysteine ligase (EC 6.3.2.5), no gene assigned.
- (R)-4'-Phosphopantothenoyl-L-cysteine => CO2_CO2 + Pantetheine 4'-phosphate_C11H23N2O7PS in the cytoplasm. Phosphopantothenate-cysteine decarboxylase (EC 4.1.1.36), no gene assigned.
- ATP_C10H16N5O13P3 + Pantetheine 4'-phosphate_C11H23N2O7PS => Pyrophosphate_H4O7P2 + Dephospho-CoA_C21H35N7O13P2S in the cytoplasm. Phospho-pantethiene adenylyltransferase (EC 2.7.7.3), no gene assigned.
- Dephospho-CoA_C21H35N7O13P2S + ATP_C10H16N5O13P3 => Coenzyme A_C21H36N7O16P3S + ADP_C10H15N5O10P2 in the cytoplasm. Dephosphocoa kinase (EC 2.7.1.24), no gene assigned.
- 3-Oxoacyl-CoA + Coenzyme A_C21H36N7O16P3S => Acyl-CoA_C22H35N7O17P3SR + Acetyl-CoA_C23H38N7O17P3S in the cytoplasm. 3-Ketoacyl-CoA thiolase (EC 2.3.1.16), encoded by AN1050.3.
- L-Serine_C3H7NO3 + Acetyl-CoA_C23H38N7O17P3S => Coenzyme A_C21H36N7O16P3S + O-Acetyl-L-serine_C5H9NO4 in the cytoplasm. Serine O-acetyltransferase (EC 2.3.1.30), encoded by AN2229.3.
- H2S_H2S + O-Acetyl-L-serine_C5H9NO4 => L-Cysteine_C3H7NO2S + Acetate_C2H4O2 in the cytoplasm. Cysteine synthase (EC 2.5.1.47), encoded by AN8057.3.
- Dethiobiotin_C10H18N2O3 + L-Cysteine_C3H7NO2S <=> Biotin_C10H16N2O3S in the cytoplasm. Biotin synthase (EC 2.8.1.6), encoded by AN6643.3.
- L-Glutamate_C5H9NO4 + L-Cysteine_C3H7NO2S + ATP_C10H16N5O13P3 => Orthophosphate_H3O4P + gamma-L-Glutamyl-L-cysteine_C8H14N2O5S + ADP_C10H15N5O10P2 in the cytoplasm. gamma-Glutamylcysteine synthetase (EC 6.3.2.2), encoded by AN3150.3.
- Glycine_C2H5NO2 + gamma-L-Glutamyl-L-cysteine_C8H14N2O5S + ATP_C10H16N5O13P3 => Glutathione_C10H17N3O6S + Orthophosphate_H3O4P + ADP_C10H15N5O10P2 in the cytoplasm. Glutathione synthetase (EC 6.3.2.3), encoded by AN4462.3.
- Glutathione_C10H17N3O6S + Methylglyoxal_C3H4O2 <=> (R)-S-Lactoylglutathione_C13H21N3O8S in the cytoplasm. Lactoylglutathione lyase (EC 4.4.1.5), encoded by AN4174.3.
- (R)-S-Lactoylglutathione_C13H21N3O8S + H2O_H2O => Glutathione_C10H17N3O6S + D-Lactate in the cytoplasm. Hydroxyacylglutathione hydrolase (EC 3.1.2.6), encoded by AN6840.3.
- 2 Glutathione_C10H17N3O6S + Hydrogen peroxide_H2O2 <=> Oxidized glutathione_C20H32N6O12S2 in the cytoplasm. Glutathione peroxidase (EC 1.11.1.9), encoded by AN2846.3.
- Oxidized glutathione_C20H32N6O12S2 + NADPH_C21H30N7O17P3 => Glutathione_C10H17N3O6S + NADP(+)_C21H28N7O17P3 in the cytoplasm. Glutathione oxidoreductase (EC 1.6.4.2), encoded by AN0932.3.
- NADP(+)_C21H28N7O17P3 + 6-Phospho-D-gluconate_C6H13O10P => D-Ribulose 5-phosphate_C5H11O8P + NADPH_C21H30N7O17P3 + CO2_CO2 in the cytoplasm. Phosphogluconate dehydrogenase (decarboxylating) (EC 1.1.1.44), encoded by AN10233.3 or AN10230.3.
- NADPH_C21H30N7O17P3 + Methylglyoxal_C3H4O2 <=> NADP(+)_C21H28N7O17P3 + D-Lactaldehyde in the cytoplasm. D-Lactaldehyde dehydrogenase (EC 1.1.1.78), encoded by AN0423.3.
- NADPH_C21H30N7O17P3 + Methylglyoxal_C3H4O2 <=> NADP(+)_C21H28N7O17P3 + D-Lactaldehyde in the cytoplasm. D-Lactaldehyde dehydrogenase (EC 1.1.1.78), encoded by AN4829.3.
- NAD(+)_C21H27N7O14P2 + D-Lactaldehyde + H2O_H2O => NADH_C21H29N7O14P2 + D-Lactate in the cytoplasm. Lactaldehyde dehydrogenase (EC 1.2.1.22), encoded by AN1689.3.
- Tartrate_C4H5O6 + NAD(+)_C21H27N7O14P2 <=> Oxaloglycolate + NADH_C21H29N7O14P2 in the cytoplasm. Tartrate dehydrogenase (EC 1.1.1.93), encoded by AN4003.3.
- Tartrate_C4H5O6 + NAD(+)_C21H27N7O14P2 <=> Oxaloglycolate + NADH_C21H29N7O14P2 in the cytoplasm. Tartrate dehydrogenase (EC 1.1.1.93), encoded by AN4822.3.
- D-Xylulose_C5H10O5 + NADH_C21H29N7O14P2 <=> Xylitol_C5H12O5 + NAD(+)_C21H27N7O14P2 in the cytoplasm. D-Xylulose reductase (EC 1.1.1.9), encoded by AN9064.3.
- NAD(+)_C21H27N7O14P2 + Isocitrate_C6H8O7 => NADH_C21H29N7O14P2 + CO2_CO2 + 2-Oxoglutarate_C5H6O5 in the cytoplasm. Isocitrate dehydrogenase (NAD+) (EC 1.1.1.41), encoded by AN5790.3 and AN1003.3.
- Oxaloacetate_C4H4O5 + L-Glutamate_C5H9NO4 <=> L-Aspartate_C4H7NO4 + 2-Oxoglutarate_C5H6O5 in the cytoplasm. Aspartate transaminase (EC 2.6.1.1), encoded by AN1993.3.
- Oxaloacetate_C4H4O5 + L-Glutamate_C5H9NO4 <=> L-Aspartate_C4H7NO4 + 2-Oxoglutarate_C5H6O5 in the cytoplasm. Aspartate transaminase (EC 2.6.1.1), encoded by AN6048.3.
- Oxaloacetate_C4H4O5 + L-Glutamate_C5H9NO4 <=> L-Aspartate_C4H7NO4 + 2-Oxoglutarate_C5H6O5 in the cytoplasm. Aspartate transaminase (EC 2.6.1.1), encoded by AN8709.3.
- Pyruvate_C3H4O3 + L-Glutamate_C5H9NO4 <=> L-Alanine_C3H7NO2 + 2-Oxoglutarate_C5H6O5 in the cytoplasm. Alanine transaminase (EC 2.6.1.2), encoded by AN1923.3.
- L-Ornithine_C5H12N2O2 + 2-Oxoglutarate_C5H6O5 => L-Glutamate 5-semialdehyde_C5H9NO3 + L-Glutamate_C5H9NO4 in the cytoplasm. Ornithine transaminase (EC 2.6.1.13), encoded by AN1810.3.
- L-Glutamate_C5H9NO4 => 4-Aminobutanoate + CO2_CO2 in the cytoplasm. Glutamate decarboxylase (EC 4.1.1.15), encoded by AN7278.3.
- L-Glutamate_C5H9NO4 + Dihydropteroate_C14H14N6O3 + ATP_C10H16N5O13P3 => Orthophosphate_H3O4P + Dihydrofolate_C19H21N7O6 + ADP_C10H15N5O10P2 in the cytoplasm. Dihydrofolate synthase (EC 6.3.2.12), no gene assigned.
- NADPH_C21H30N7O17P3 + Dihydrofolate_C19H21N7O6 => Tetrahydrofolate_C19H23N7O6 + NADP(+)_C21H28N7O17P3 in the cytoplasm. Dihydrofolate reductase (EC 1.5.1.3), no gene assigned.
- NADP(+)_C21H28N7O17P3 + Isocitrate_C6H8O7 => NADPH_C21H30N7O17P3 + CO2_CO2 + 2-Oxoglutarate_C5H6O5 in the cytoplasm. Isocitrate dehydrogenase (NADP+) (EC 1.1.1.42), encoded by AN2999.3.
- L-Ornithine_C5H12N2O2 + 2-Oxoglutarate_C5H6O5 => L-Glutamate 5-semialdehyde_C5H9NO3 + L-Glutamate_C5H9NO4 in the cytoplasm. Ornithine transaminase (EC 2.6.1.13), encoded by AN1150.3.
- NAD(+)_C21H27N7O14P2 + L-Glutamate_C5H9NO4 <=> NH3_H3N + NADH_C21H29N7O14P2 + 2-Oxoglutarate_C5H6O5 in the cytoplasm. Glutamate dehydrogenase (EC 1.4.1.4), encoded by AN7451.3.
- NADH_C21H29N7O14P2 + L-Glutamine_C5H10N2O3 + 2-Oxoglutarate_C5H6O5 => NAD(+)_C21H27N7O14P2 + 2 L-Glutamate_C5H9NO4 in the cytoplasm. Glutamate synthase (NADH) (EC 1.4.1.14), encoded by AN5134.3.
- NADP(+)_C21H28N7O17P3 + L-Glutamate_C5H9NO4 <=> NH3_H3N + NADPH_C21H30N7O17P3 + 2-Oxoglutarate_C5H6O5 in the cytoplasm. Glutamate dehydrogenase (EC 1.4.1.4), encoded by AN4376.3.
- 3-Methyl-2-oxobutanoate_C5H8O3 + L-Glutamate_C5H9NO4 <=> L-Isoleucine_C6H13NO2 + 2-Oxoglutarate_C5H6O5 in the cytoplasm. Branched chain amino acid aminotransferase (EC 2.6.1.42), encoded by AN4323.3 and AN7878.3 and AN5957.3.
- (R)-2-Oxoisovalerate + L-Glutamate_C5H9NO4 <=> L-Valine_C5H11NO2 + 2-Oxoglutarate_C5H6O5 in the cytoplasm. Branched chain amino acid aminotransferase (EC 2.6.1.42), encoded by AN4323.3 and AN7878.3 and AN5957.3.
- 3-Carboxy-4-methyl-2-oxopentanoate + L-Glutamate_C5H9NO4 <=> L-Leucine_C6H13NO2 + 2-Oxoglutarate_C5H6O5 in the cytoplasm. Branched chain amino acid aminotransferase (EC 2.6.1.42), encoded by AN4323.3 and AN7878.3 and AN5957.3.
- N6-(L-1,3-Dicarboxypropyl)-L-lysine + NAD(+)_C21H27N7O14P2 <=> NADH_C21H29N7O14P2 + L-Lysine_C6H14N2O2 + 2-Oxoglutarate_C5H6O5 in the cytoplasm. Saccharopine dehydrogenase (NAD+, L-lysine forming) (EC 1.5.1.7), encoded by AN2873.3.
- Phenylpyruvate + L-Glutamate_C5H9NO4 <=> L-Phenylalanine_C9H11NO2 + 2-Oxoglutarate_C5H6O5 in the cytoplasm. Aromatic-amino-acid transaminase (EC 2.6.1.57), encoded by AN6338.3.
- L-Glutamate_C5H9NO4 + 3-(4-Hydroxyphenyl)pyruvate_C9H8O4 <=> L-Tyrosine_C9H11NO3 + 2-Oxoglutarate_C5H6O5 in the cytoplasm. Aspartate transaminase (EC 2.6.1.1), encoded by AN1993.3.
- L-Glutamate_C5H9NO4 + 3-(4-Hydroxyphenyl)pyruvate_C9H8O4 <=> L-Tyrosine_C9H11NO3 + 2-Oxoglutarate_C5H6O5 in the cytoplasm. Aspartate transaminase (EC 2.6.1.1), encoded by AN6048.3.
- 0.064 L-Valine_C5H11NO2 + 0.028 L-Tyrosine_C9H11NO3 + 0.018 L-Tryptophan_C11H12N2O2 + 0.048 L-Threonine_C4H9NO3 + 0.066 L-Serine_C3H7NO3 + 0.047 L-Proline_C5H9NO2 + 0.031 L-Phenylalanine_C9H11NO2 + 0.014 L-Methionine_C5H11NO2S + 0.057 L-Lysine_C6H14N2O2 + 0.069 L-Leucine_C6H13NO2 + 0.045 L-Isoleucine_C6H13NO2 + 0.02 L-Histidine_C6H9N3O2 + 0.094 Glycine_C2H5NO2 + 0.08 L-Glutamate_C5H9NO4 + 0.08 L-Glutamine_C5H10N2O3 + 0.011 L-Cysteine_C3H7NO2S + 5.168 ATP_C10H16N5O13P3 + 0.046 L-Aspartate_C4H7NO4 + 0.046 L-Asparagine_C4H8N2O3 + 0.044 L-Arginine_C6H14N4O2 + 0.095 L-Alanine_C3H7NO2 => Protein + 5.168 Orthophosphate_H3O4P + 5.168 ADP_C10H15N5O10P2 in the cytoplasm. 1099, no gene assigned.
- L-Lysine_C6H14N2O2 + tRNA(Lys) + ATP_C10H16N5O13P3 => Pyrophosphate_H4O7P2 + L-Lysyl-tRNA(Lys) + AMP_C10H14N5O7P in the cytoplasm. Lysyl-tRNA synthetase (EC 6.1.1.6), encoded by AN1913.3.
- Phosphatidate_C5H7O8PR2 + CTP_C9H16N3O14P3 <=> Pyrophosphate_H4O7P2 + CDPdiacylglycerol in the cytoplasm. CDP-diacylglycerol synthetase (EC 2.7.7.41), encoded by AN5166.3.
- L-Serine_C3H7NO3 + CDPdiacylglycerol <=> Phosphatidylserine_C8H12NO10PR2 + CMP_C9H14N3O8P in the cytoplasm. Phosphatidylserine synthase (EC 2.7.8.8), encoded by AN10701.3 or AN10712.3.
- CMP_C9H14N3O8P => D-Ribose 5-phosphate_C5H11O8P + Cytosine_C4H5N3O in the cytoplasm. CMP glycosylase (EC 3.2.2.10), encoded by AN4389.3.
- Cytosine_C4H5N3O => Uracil_C4H4N2O2 + NH3_H3N in the cytoplasm. Cytosine deaminase (EC 3.5.4.1), encoded by AN4228.3.
- NH3_H3N + L-Glutamate_C5H9NO4 + ATP_C10H16N5O13P3 => Orthophosphate_H3O4P + L-Glutamine_C5H10N2O3 + ADP_C10H15N5O10P2 in the cytoplasm. Glutamate-ammonia ligase (EC 6.3.1.2), encoded by AN4159.3.
- L-Glutamine_C5H10N2O3 + Chorismate_C10H10O6 => L-Glutamate_C5H9NO4 + 4-Amino-4-deoxychorismate_C10H11NO5 in the cytoplasm. Aminodeoxychorismate synthase (EC 4.1.3.-), no gene assigned.
- 4-Amino-4-deoxychorismate_C10H11NO5 => Pyruvate_C3H4O3 + 4-Aminobenzoate_C7H7NO2 in the cytoplasm. Aminodeoxychorismate lyase (EC 4.-.-.-), no gene assigned.
- 4-Aminobenzoate_C7H7NO2 + 2-Amino-7,8-dihydro-4-hydroxy-6-(diphosphooxymethyl)pteridine => Pyrophosphate_H4O7P2 + Dihydropteroate_C14H14N6O3 in the cytoplasm. Dihydropteroate synthase (EC 2.5.1.15), encoded by AN6032.3.
- 4-Aminobenzoate_C7H7NO2 + 2-Amino-4-hydroxy-6-hydroxymethyl-7,8-dihydropteridine => Dihydropteroate_C14H14N6O3 in the cytoplasm. Dihydropteroate synthase (EC 2.5.1.15), encoded by AN6032.3.
- Pyruvate_C3H4O3 => CO2_CO2 + Acetaldehyde_C2H4O in the cytoplasm. Pyruvate decarboxylase (EC 4.1.1.1), encoded by AN4888.3.
- NAD(+)_C21H27N7O14P2 + H2O_H2O + Acetaldehyde_C2H4O => NADH_C21H29N7O14P2 + H+ + Acetate_C2H4O2 in the cytoplasm. Aldehyde dehydrogenase (NAD+) (EC 1.2.1.3), encoded by AN4126.3.
- D-Xylulose_C5H10O5 + NADH_C21H29N7O14P2 <=> Xylitol_C5H12O5 + NAD(+)_C21H27N7O14P2 in the cytoplasm. D-Xylulose reductase (EC 1.1.1.9), encoded by AN0423.3.
- NAD(+)_C21H27N7O14P2 + Formate_CH2O2 => NADH_C21H29N7O14P2 + CO2_CO2 in the cytoplasm. Formate dehydrogenase (EC 1.2.1.2), encoded by AN6525.3.
- D-Xylulose_C5H10O5 + NADH_C21H29N7O14P2 <=> Xylitol_C5H12O5 + NAD(+)_C21H27N7O14P2 in the cytoplasm. D-Xylulose reductase (EC 1.1.1.9), encoded by AN2666.3.
- NAD(+)_C21H27N7O14P2 + D-Lactaldehyde + H2O_H2O => NADH_C21H29N7O14P2 + D-Lactate in the cytoplasm. Lactaldehyde dehydrogenase (EC 1.2.1.22), encoded by AN0554.3.
- D-Xylulose_C5H10O5 + NADH_C21H29N7O14P2 <=> NAD(+)_C21H27N7O14P2 + D-Arabitol in the cytoplasm. D-Xylulose reductase (EC 1.1.1.9), encoded by AN9064.3.
- D-Xylulose_C5H10O5 + NADH_C21H29N7O14P2 <=> NAD(+)_C21H27N7O14P2 + D-Arabitol in the cytoplasm. D-Xylulose reductase (EC 1.1.1.9), encoded by AN0423.3.
- D-Xylulose_C5H10O5 + NADH_C21H29N7O14P2 <=> NAD(+)_C21H27N7O14P2 + D-Arabitol in the cytoplasm. D-Xylulose reductase (EC 1.1.1.9), encoded by AN2666.3.
- D-Xylulose_C5H10O5 + NADPH_C21H30N7O17P3 <=> NADP(+)_C21H28N7O17P3 + D-Arabitol in the cytoplasm. D-Xylulose reductase (EC 1.1.1.9), encoded by AN9064.3.
- D-Xylulose_C5H10O5 + NADPH_C21H30N7O17P3 <=> NADP(+)_C21H28N7O17P3 + D-Arabitol in the cytoplasm. D-Xylulose reductase (EC 1.1.1.9), encoded by AN0423.3.
- D-Xylulose_C5H10O5 + NADPH_C21H30N7O17P3 <=> NADP(+)_C21H28N7O17P3 + D-Arabitol in the cytoplasm. D-Xylulose reductase (EC 1.1.1.9), encoded by AN2666.3.
- NADP(+)_C21H28N7O17P3 + D-Arabitol <=> D-Xylulose_C5H10O5 + NADPH_C21H30N7O17P3 in the cytoplasm. Mannitol 2-dehydrogenase (NADP+) (EC 1.1.1.138), encoded by AN7590.3.
- NADPH_C21H30N7O17P3 + 2-Dehydropantoate_C6H10O4 => (R)-Pantoate_C6H12O4 + NADP(+)_C21H28N7O17P3 in the cytoplasm. Ketopantoate reductase (EC 1.1.1.169), no gene assigned.
- NADP(+)_C21H28N7O17P3 + (S)-Malate_C4H6O5 => Pyruvate_C3H4O3 + NADPH_C21H30N7O17P3 + CO2_CO2 in the cytoplasm. Malate dehydrogenase (malic enzyme) (oxaloacetate-decarboxylating, NADP+) (EC 1.1.1.40), encoded by AN6168.3.
- NADPH_C21H30N7O17P3 + D-Glyceraldehyde_C3H6O3 => NADP(+)_C21H28N7O17P3 + Glycerol_C3H8O3 in the cytoplasm. Glycerol dehydrogenase (EC 1.1.1.72), encoded by AN5563.3.
- NAD(+)_C21H27N7O14P2 + Glycerol_C3H8O3 => NADH_C21H29N7O14P2 + Glycerone_C3H6O3 in the cytoplasm. Glycerol dehydrogenase (EC 1.1.1.6), encoded by AN1868.3.
- NADPH_C21H30N7O17P3 + Glycerone_C3H6O3 => NADP(+)_C21H28N7O17P3 + Glycerol_C3H8O3 in the cytoplasm. Glycerol dehydrogenase (EC 1.1.1.72), encoded by AN5563.3.
- Oxygen_O2 + Glycerol_C3H8O3 => Hydrogen peroxide_H2O2 + D-Glyceraldehyde_C3H6O3 in the cytoplasm. Alcohol oxidase (EC 1.1.3.13), encoded by AN0567.3.
- NADPH_C21H30N7O17P3 + D-Glyceraldehyde_C3H6O3 => NADP(+)_C21H28N7O17P3 + Glycerol_C3H8O3 in the cytoplasm. Glycerol dehydrogenase (EC 1.1.1.72), encoded by AN1679.3.
- Oxygen_O2 + Glycerol_C3H8O3 => Hydrogen peroxide_H2O2 + Glycerone_C3H6O3 in the cytoplasm. Alcohol oxidase (EC 1.1.3.13), encoded by AN0567.3.
- NADPH_C21H30N7O17P3 + Glycerone_C3H6O3 => NADP(+)_C21H28N7O17P3 + Glycerol_C3H8O3 in the cytoplasm. Glycerol dehydrogenase (EC 1.1.1.72), encoded by AN1679.3.
- NAD(+)_C21H27N7O14P2 + Glycerol_C3H8O3 => NADH_C21H29N7O14P2 + D-Glyceraldehyde_C3H6O3 in the cytoplasm. Alcohol dehydrogenase (EC 1.1.1.1), encoded by AN3741.3.
- NADPH_C21H30N7O17P3 + D-Glyceraldehyde_C3H6O3 => NADP(+)_C21H28N7O17P3 + Glycerol_C3H8O3 in the cytoplasm. Glycerol dehydrogenase (EC 1.1.1.72), encoded by AN4829.3.
- NAD(+)_C21H27N7O14P2 + Glycerol_C3H8O3 => NADH_C21H29N7O14P2 + D-Glyceraldehyde_C3H6O3 in the cytoplasm. Alcohol dehydrogenase (EC 1.1.1.1), encoded by AN2286.3.
- NADPH_C21H30N7O17P3 + D-Glyceraldehyde_C3H6O3 => NADP(+)_C21H28N7O17P3 + Glycerol_C3H8O3 in the cytoplasm. Glycerol dehydrogenase (EC 1.1.1.72), encoded by AN7193.3.
- NAD(+)_C21H27N7O14P2 + Glycerol_C3H8O3 => NADH_C21H29N7O14P2 + D-Glyceraldehyde_C3H6O3 in the cytoplasm. Alcohol dehydrogenase (EC 1.1.1.1), encoded by AN8979.3.
- NAD(+)_C21H27N7O14P2 + L-Arabitol <=> NADH_C21H29N7O14P2 + L-Xylulose_C5H10O5 in the cytoplasm. L-Arabinitol 4-dehydrogenase (EC 1.1.1.12), encoded by AN0942.3.
- NADPH_C21H30N7O17P3 + L-Xylulose_C5H10O5 <=> Xylitol_C5H12O5 + NADP(+)_C21H28N7O17P3 in the cytoplasm. L-Xylulose reductase (EC 1.1.1.10), encoded by AN7590.3.
- NADP(+)_C21H28N7O17P3 + (S)-Malate_C4H6O5 => Pyruvate_C3H4O3 + NADPH_C21H30N7O17P3 + CO2_CO2 in the cytoplasm. Malate dehydrogenase (malic enzyme) (oxaloacetate-decarboxylating, NADP+) (EC 1.1.1.40), encoded by AN6933.3.
- NADPH_C21H30N7O17P3 + Glycerone_C3H6O3 => NADP(+)_C21H28N7O17P3 + Glycerol_C3H8O3 in the cytoplasm. Glycerol dehydrogenase (EC 1.1.1.72), encoded by AN4829.3.
- NAD(+)_C21H27N7O14P2 + Glycerol_C3H8O3 => NADH_C21H29N7O14P2 + D-Glyceraldehyde_C3H6O3 in the cytoplasm. Alcohol dehydrogenase (EC 1.1.1.1), encoded by AN7632.3.
- NAD(+)_C21H27N7O14P2 + L-Arabitol <=> NADH_C21H29N7O14P2 + L-Xylulose_C5H10O5 in the cytoplasm. L-Arabinitol 4-dehydrogenase (EC 1.1.1.12), encoded by AN4336.3.
- NADPH_C21H30N7O17P3 + L-Xylulose_C5H10O5 <=> Xylitol_C5H12O5 + NADP(+)_C21H28N7O17P3 in the cytoplasm. L-Xylulose reductase (EC 1.1.1.10), encoded by AN8113.3.
- Succinate semialdehyde_C4H6O3 + NADP(+)_C21H28N7O17P3 => Succinate_C4H6O4 + NADPH_C21H30N7O17P3 in the cytoplasm. Succinate-semialdehyde dehydrogenase (NAD(P)+) (EC 1.2.1.16), encoded by AN3829.3.
- NADPH_C21H30N7O17P3 + Glycerone_C3H6O3 => NADP(+)_C21H28N7O17P3 + Glycerol_C3H8O3 in the cytoplasm. Glycerol dehydrogenase (EC 1.1.1.72), encoded by AN7193.3.
- Glycerol_C3H8O3 + ATP_C10H16N5O13P3 => sn-Glycerol 3-phosphate_C3H9O6P + ADP_C10H15N5O10P2 in the cytoplasm. Glycerol kinase (EC 2.7.1.30), encoded by AN3916.3.
- Glycerol_C3H8O3 + ATP_C10H16N5O13P3 => sn-Glycerol 3-phosphate_C3H9O6P + ADP_C10H15N5O10P2 in the cytoplasm. Glycerol kinase (EC 2.7.1.30), encoded by AN5589.3.
- Succinate semialdehyde_C4H6O3 + NADP(+)_C21H28N7O17P3 => Succinate_C4H6O4 + NADPH_C21H30N7O17P3 in the cytoplasm. Succinate-semialdehyde dehydrogenase (NAD(P)+) (EC 1.2.1.16), encoded by AN10011.3 or AN10013.3.
- NADPH_C21H30N7O17P3 + D-Erythrose_C4H8O4 <=> NADP(+)_C21H28N7O17P3 + Erythritol_C4H10O4 in the cytoplasm. Glycerol dehydrogenase (EC 1.1.1.72), encoded by AN5563.3.
- NADPH_C21H30N7O17P3 + D-Erythrose_C4H8O4 <=> NADP(+)_C21H28N7O17P3 + Erythritol_C4H10O4 in the cytoplasm. Glycerol dehydrogenase (EC 1.1.1.72), encoded by AN1679.3.
- NADPH_C21H30N7O17P3 + D-Erythrose_C4H8O4 <=> NADP(+)_C21H28N7O17P3 + Erythritol_C4H10O4 in the cytoplasm. Glycerol dehydrogenase (EC 1.1.1.72), encoded by AN4829.3.
- NADPH_C21H30N7O17P3 + D-Erythrose_C4H8O4 <=> NADP(+)_C21H28N7O17P3 + Erythritol_C4H10O4 in the cytoplasm. Glycerol dehydrogenase (EC 1.1.1.72), encoded by AN7193.3.
- NADPH_C21H30N7O17P3 + D-Erythrose_C4H8O4 <=> NADP(+)_C21H28N7O17P3 + Erythritol_C4H10O4 in the cytoplasm. Glycerol dehydrogenase (EC 1.1.1.72), encoded by AN1679.3.
- NADPH_C21H30N7O17P3 + D-Erythrose_C4H8O4 <=> NADP(+)_C21H28N7O17P3 + Erythritol_C4H10O4 in the cytoplasm. Glycerol dehydrogenase (EC 1.1.1.72), encoded by AN4829.3.
- NADPH_C21H30N7O17P3 + D-Erythrose_C4H8O4 <=> NADP(+)_C21H28N7O17P3 + Erythritol_C4H10O4 in the cytoplasm. Glycerol dehydrogenase (EC 1.1.1.72), encoded by AN5986.3.
- NADPH_C21H30N7O17P3 + D-Erythrose_C4H8O4 <=> NADP(+)_C21H28N7O17P3 + Erythritol_C4H10O4 in the cytoplasm. Glycerol dehydrogenase (EC 1.1.1.72), encoded by AN0423.3.
- NADPH_C21H30N7O17P3 + D-Erythrose_C4H8O4 <=> NADP(+)_C21H28N7O17P3 + Erythritol_C4H10O4 in the cytoplasm. Glycerol dehydrogenase (EC 1.1.1.72), encoded by AN7193.3.
- Succinate semialdehyde_C4H6O3 + NADP(+)_C21H28N7O17P3 => Succinate_C4H6O4 + NADPH_C21H30N7O17P3 in the cytoplasm. Succinate-semialdehyde dehydrogenase (NAD(P)+) (EC 1.2.1.16), encoded by AN7315.3.
- NADPH_C21H30N7O17P3 + L-Xylulose_C5H10O5 <=> Xylitol_C5H12O5 + NADP(+)_C21H28N7O17P3 in the cytoplasm. L-Xylulose reductase (EC 1.1.1.10), encoded by AN8819.3.
- Succinate semialdehyde_C4H6O3 + NADP(+)_C21H28N7O17P3 => Succinate_C4H6O4 + NADPH_C21H30N7O17P3 in the cytoplasm. Succinate-semialdehyde dehydrogenase (NAD(P)+) (EC 1.2.1.16), encoded by AN4820.3.
- D-Xylulose_C5H10O5 + NADPH_C21H30N7O17P3 => Xylitol_C5H12O5 + NADP(+)_C21H28N7O17P3 in the cytoplasm. D-Xylulose reductase (EC 1.1.1.9), encoded by AN9064.3.
- Succinate semialdehyde_C4H6O3 + NADP(+)_C21H28N7O17P3 => Succinate_C4H6O4 + NADPH_C21H30N7O17P3 in the cytoplasm. Succinate-semialdehyde dehydrogenase (NAD(P)+) (EC 1.2.1.16), encoded by AN1585.3.
- D-Xylulose_C5H10O5 + NADPH_C21H30N7O17P3 => Xylitol_C5H12O5 + NADP(+)_C21H28N7O17P3 in the cytoplasm. D-Xylulose reductase (EC 1.1.1.9), encoded by AN0423.3.
- NADP(+)_C21H28N7O17P3 + H2O_H2O + Acetaldehyde_C2H4O => NADPH_C21H30N7O17P3 + H+ + Acetate_C2H4O2 in the cytoplasm. Aldehyde dehydrogenase (NAD(P)+) (EC 1.2.1.5), encoded by AN0554.3.
- D-Xylulose_C5H10O5 + NADPH_C21H30N7O17P3 => Xylitol_C5H12O5 + NADP(+)_C21H28N7O17P3 in the cytoplasm. D-Xylulose reductase (EC 1.1.1.9), encoded by AN2666.3.
- NADP(+)_C21H28N7O17P3 + H2O_H2O + Acetaldehyde_C2H4O => NADPH_C21H30N7O17P3 + H+ + Acetate_C2H4O2 in the cytoplasm. Aldehyde dehydrogenase (NAD(P)+) (EC 1.2.1.5), encoded by AN1689.3.
- D-Xylose_C5H10O5 + NADPH_C21H30N7O17P3 <=> Xylitol_C5H12O5 + NADP(+)_C21H28N7O17P3 in the cytoplasm. D-Xylulose reductase (EC 1.1.1.9), encoded by AN9064.3.
- NADP(+)_C21H28N7O17P3 + H2O_H2O + Acetaldehyde_C2H4O => NADPH_C21H30N7O17P3 + H+ + Acetate_C2H4O2 in the cytoplasm. Aldehyde dehydrogenase (NAD(P)+) (EC 1.2.1.5), encoded by AN4126.3.
- D-Xylose_C5H10O5 + NADPH_C21H30N7O17P3 <=> Xylitol_C5H12O5 + NADP(+)_C21H28N7O17P3 in the cytoplasm. D-Xylulose reductase (EC 1.1.1.9), encoded by AN0423.3.
- NADP(+)_C21H28N7O17P3 + H2O_H2O + Acetaldehyde_C2H4O => NADPH_C21H30N7O17P3 + H+ + Acetate_C2H4O2 in the cytoplasm. Aldehyde dehydrogenase (NAD(P)+) (EC 1.2.1.5), encoded by AN9034.3.
- D-Xylose_C5H10O5 + NADPH_C21H30N7O17P3 <=> Xylitol_C5H12O5 + NADP(+)_C21H28N7O17P3 in the cytoplasm. D-Xylulose reductase (EC 1.1.1.9), encoded by AN2666.3.
- NADP(+)_C21H28N7O17P3 + H2O_H2O + Acetaldehyde_C2H4O => NADPH_C21H30N7O17P3 + H+ + Acetate_C2H4O2 in the cytoplasm. Aldehyde dehydrogenase (NAD(P)+) (EC 1.2.1.5), encoded by AN4054.3.
- NADP(+)_C21H28N7O17P3 + D-Arabitol <=> D-Xylulose_C5H10O5 + NADPH_C21H30N7O17P3 in the cytoplasm. Mannitol 2-dehydrogenase (NADP+) (EC 1.1.1.138), encoded by AN8113.3.